# Vancomycin resistance - Salmonella enterica subsp. enterica serovar Heidelberg 41578
KEGG pathway seeh01502
Organism: Salmonella enterica subsp. enterica serovar Heidelberg 41578 (Prokaryotes > Bacteria > Enterobacteria > Salmonella)
Derived from the reference map by orthology, which does not show that the pathway is active here.
Class: Human Diseases > Drug resistance: antimicrobial

Genes:
SEEH1578_17245: D-alanyl-D-alanine dipeptidase [K08641; EC 3.4.13.22]
ddl (SEEH1578_09680): D-alanine--D-alanine ligase [K01921; EC 6.3.2.4]
ddl (SEEH1578_11320): D-alanyl-alanine synthetase A [K01921; EC 6.3.2.4]
alr (SEEH1578_07405): alanine racemase [K01775; EC 5.1.1.1]
SEEH1578_18270: alanine racemase [K01775; EC 5.1.1.1]
murF (SEEH1578_09650): UDP-N-acetylmuramoyl-tripeptide--D-alanyl-D-alanine ligase [K01929; EC 6.3.2.10]
mraY (SEEH1578_09655): phospho-N-acetylmuramoyl-pentapeptide-transferase [K01000; EC 2.7.8.13]
murG (SEEH1578_09670): undecaprenyldiphospho-muramoylpentapeptide beta-N-acetylglucosaminyltransferase [K02563; EC 2.4.1.227]
